Glycine, serine and threonine metabolism in an organism or community that the file does not name
Subsystem of C4GEM_v3 (hageman/DigiGEM), a genome-scale metabolic model of an organism or community that the file does not name. It holds 30 reactions.

reaction | equation | compartment | EC | gene rule | PMID
R00369_c: alanine--glyoxylate aminotransferase, putative / beta-alanine-pyruvate aminotransferase, putative / AGT, putative | Glyoxylate + L-Alanine <=> Glycine + Pyruvate | cytosol | 2.6.1.44 | - | -
R00945_c: glycine hydroxymethyltransferase, putative / serine hydroxymethyltransferase, putative / serine/threonine aldolase, putative | 5,10-Methylenetetrahydrofolate + Glycine + H2O <=> L-Serine + Tetrahydrofolate | cytosol | 2.1.2.1 | - | -
R01290_c: cystathionine beta-synthase | L-Homocysteine + L-Serine => H2O + L-Cystathionine | cytosol | - | - | -
R03662_c: seryl-tRNA synthetase, putative / serine--tRNA ligase, putative | ATP + L-Serine + tRNA(Ser) => AMP + L-Seryl-tRNA(Ser) + Pyrophosphate | cytosol | 6.1.1.11 | - | -
R04125_c: aminomethyltransferase, putative | S-Aminomethyldihydrolipoylprotein + Tetrahydrofolate <=> 5,10-Methylenetetrahydrofolate + Dihydrolipoylprotein + NH3 | cytosol | 2.1.2.10 | - | -
R03815_c: dihydrolipoamide dehydrogenase 1, mitochondrial / lipoamide dehydrogenase 1 (MTLPD1) | Dihydrolipoylprotein + NAD+ => H+ + Lipoylprotein + NADH | cytosol | 1.8.1.4 | - | -
R03654_c: tRNA synthetase class II (G, H, P and S) family protein | ATP + Glycine + tRNA(Gly) => AMP + Glycyl-tRNA(Gly) + Pyrophosphate | cytosol | 6.1.1.14 | - | -
R00480_c: bifunctional aspartate kinase/homoserine dehydrogenase / AK-HSDH | ATP + L-Aspartate <=> 4-Phospho-L-aspartate + ADP | cytosol | 1.1.1.3 | - | -
R02291_c: semialdehyde dehydrogenase family protein | L-Aspartate 4-semialdehyde + NADP+ + Orthophosphate <=> 4-Phospho-L-aspartate + H+ + NADPH | cytosol | 1.2.1.11 | - | -
R00582_c: phosphoserine phosphatase | H2O + O-Phospho-L-serine => L-Serine + Orthophosphate | cytosol | 3.1.3.3 | - | -
R00588_x: serine-glyoxylate aminotransferase-related | Glyoxylate + L-Serine => Glycine + Hydroxypyruvate | peroxisome | 2.6.1.45 | - | -
R01388_x: hydroxypyruvate reductase | D-Glycerate + NAD+ <=> H+ + Hydroxypyruvate + NADH | peroxisome | - | - | -
R00610_c: sarcosine oxidase family protein | H2O + Oxygen + Sarcosine => Formaldehyde + Glycine + H2O2 | cytosol | 1.5.3.1 | - | -
R00945_m: glycine hydroxymethyltransferase, putative / serine hydroxymethyltransferase, putative / serine/threonine aldolase, putative | 5,10-Methylenetetrahydrofolate + Glycine + H2O <=> L-Serine + Tetrahydrofolate | mitochondrion | 2.1.2.1 | - | -
R01021_c: ATP:choline phosphotransferase | ATP + Choline <=> ADP + Choline phosphate | cytosol | - | - | -
R01513_c: D-3-phosphoglycerate dehydrogenase, putative / 3-PGDH, putative | 3-Phospho-D-glycerate + NAD+ <=> 3-Phosphonooxypyruvate + H+ + NADH | cytosol | 1.1.1.95 | - | -
R04173_c: phosphoserine aminotransferase, putative | 2-Oxoglutarate + O-Phospho-L-serine <=> 3-Phosphonooxypyruvate + L-Glutamate | cytosol | 2.6.1.52 | - | -
R01514_p: glycerate kinase | ATP + D-Glycerate <=> 3-Phospho-D-glycerate + ADP | plastid | - | - | -
R01771_c: homoserine kinase (HSK) | ATP + L-Homoserine => ADP + O-Phospho-L-homoserine | cytosol | 2.7.1.39 | - | -
R01466_c: threonine synthase, putative | H2O + O-Phospho-L-homoserine => L-Threonine + Orthophosphate | cytosol | 4.2.3.1 | - | -
R00996_c: threonine ammonia-lyase / threonine dehydratase / threonine deaminase (OMR1) | L-Threonine => 2-Oxobutanoate + NH3 | cytosol | 4.3.1.19 | - | -
R01001_c: L-Cystathionine Lysteine-lyase (deaminating) | 2-Oxobutanoate + L-Cysteine + NH3 => H2O + L-Cystathionine | cytosol | - | - | -
R03663_c: threonyl-tRNA synthetase | ATP + L-Threonine + tRNA(Thr) => AMP + L-Threonyl-tRNA(Thr) + Pyrophosphate | cytosol | 6.1.1.3 | - | -
R01773_c: bifunctional aspartate kinase/homoserine dehydrogenase / AK-HSDH | L-Homoserine + NAD+ <=> H+ + L-Aspartate 4-semialdehyde + NADH | cytosol | 1.1.1.3 | - | -
R02055_c: phosphatidylserine decarboxylase | Phosphatidylserine => CO2 + Phosphatidylethanolamine | cytosol | 4.1.1.65 | - | -
R02529_c: copper amine oxidase, putative | Aminoacetone + H2O + Oxygen => H2O2 + Methylglyoxal + NH3 | cytosol | 1.4.3.21 | - | -
R03425_m: glycine dehydrogenase [decarboxylating], putative / glycine decarboxylase, putative / glycine cleavage system P-protein, putative | Glycine + Lipoylprotein => CO2 + S-Aminomethyldihydrolipoylprotein | mitochondrion | 1.4.4.2 | - | -
R07409_c: choline monooxygenase, putative (CMO-like) | Choline + 2 H+ + Oxygen + 2 Reduced ferredoxin => Betaine aldehyde + 2 H2O + 2 Oxidized ferredoxin | cytosol | 1.14.15.7 | - | -
R02565_c: betaine-aldehyde dehydrogenase, putative | Betaine aldehyde + H2O + NAD+ => Betaine + H+ + NADH | cytosol | 1.2.1.8 | - | -
R02566_c: betaine-aldehyde dehydrogenase, putative | Betaine aldehyde + H2O + NADP+ => Betaine + NADPH | cytosol | 1.2.1.8 | - | -